AGORA2 Escherichia coli KTE77: Alanine and aspartate metabolism
Organism: Escherichia coli KTE77
12 reactions and 17 genes.

1. Alanine Racemase (ALAR), EC 5.1.1.1
   L-alanine <-> D-alanine  (cytosol)
   Genes: 1182684.3.53.peg or 1182684.3.1640.peg
   Rhea 20252; KEGG R00401; MetaNetX MNXR95693

2. D-alanine--D-alanine ligase (EC 6.3.2.4) (ALAALA)
   2 D-alanine + ATP -> ADP + D-Alanyl-D-alanine + proton + hydrogenphosphate  (cytosol)
   MetaNetX MNXR614

3. D-Amino acid dehydrogenase (DAAD), EC 1.4.99.1
   D-alanine + Flavin adenine dinucleotide oxidized + Water -> Flavin adenine dinucleotide reduced + Ammonium + Pyruvate  (cytosol)
   Genes: A1UQ_RS14095 or WP_001266908.1
   MetaNetX MNXR82105

4. N-Acetyl-L-Aspartate Amidohydrolase (NACASPAH), EC 3.5.1.15
   N-acetyl-L-aspartate(2-) + Water -> Acetate + L-aspartate  (cytosol)
   Genes: A1UQ_RS11245
   MetaNetX MNXR101806

5. Argininosuccinate Synthase (ARGSS), EC 6.3.4.5
   L-aspartate + ATP + L-citrulline -> AMP + N(omega)-(L-Arginino)succinate + proton + Diphosphate  (cytosol)
   Genes: 1182684.3.3767_23.peg
   Rhea 10935; KEGG R01954; MetaNetX MNXR95949

6. Argininosuccinate Lyase (ARGSL), EC 4.3.2.1
   N(omega)-(L-Arginino)succinate <-> L-arginine + Fumarate  (cytosol)
   Genes: 1182684.3.1602_25.peg or 1182684.3.4556_26.peg
   Rhea 24023; KEGG R01086; MetaNetX MNXR95948

7. Asparagine Synthase (Glutamine-Hydrolysing) (ASNS1), EC 6.3.5.4
   L-aspartate + ATP + L-glutamine + Water -> AMP + L-asparagine + L-glutamate + proton + Diphosphate  (cytosol)
   Genes: 1182684.3.1082_11.peg
   Rhea 12231; KEGG R00578; MetaNetX MNXR96059

8. L Aspartate ammonia ligase ADP forming (ASPNH4L)
   L-aspartate + ATP + Ammonium <-> ADP + L-asparagine + proton + hydrogenphosphate  (cytosol)
   Genes: A1UQ_RS04905
   MetaNetX MNXR93660

9. L-Asparagine Amidohydrolase / Cyanoamino Acid Metabolism / Nitrogen Metabolism Ec:3.5.1.1 Ec:3.5.1.38 (r0127)
   L-asparagine + Water -> L-aspartate + Ammonium  (cytosol)
   Genes: 1182684.3.2250_16.peg or 1182684.3.3532_15.peg
   MetaNetX MNXR81754

10. asparagine synthetase (ASNS2), EC 6.3.1.1
   L-aspartate + ATP + Ammonium -> AMP + L-asparagine + proton + Diphosphate  (cytosol)
   Genes: 1182684.3.4350.peg
   MetaNetX MNXR81756

11. L-aspartase (ASPT), EC 4.3.1.1
   L-aspartate -> Fumarate + Ammonium  (cytosol)
   Genes: WP_000069437.1 or A1UQ_RS21225
   Rhea 16604; KEGG R00490; MetaNetX MNXR96099

12. Aspartate Transaminase (ASPTA), EC 2.6.1.1
   2-Oxoglutarate + L-aspartate <-> L-glutamate + Oxaloacetate  (cytosol)
   Genes: 1182684.3.1391.peg or 1182684.3.336.peg
   Rhea 21827; KEGG R00355; MetaNetX MNXR96079